Alternate Carbon Metabolism in Rubrivivax gelatinosus IL144
Subsystem of KBase model GCF_000284255.1, a genome-scale metabolic model of Rubrivivax gelatinosus IL144. It holds 5 reactions and 7 genes.
The model file names no subsystems; reactions are grouped by the subsystem or pathway that their identifiers have in BiGG, VMH, KEGG or MetaCyc, so a group may be only a fragment of its pathway.

1. Tricarballylate oxidase (rxn12500_c0)
   Ubiquinone-8 + tricarballylate <=> cis-Aconitate + Ubiquinol-8  (cytosol)
   Genes: RGE_RS14355 and RGE_RS14350

2. Glycolate oxidase (rxn08655_c0)
   Glycolate + Ubiquinone-8 <=> Glyoxalate + Ubiquinol-8  (cytosol)
   Genes: RGE_RS00970 and RGE_RS00975 and RGE_RS00960

3. Glycolate oxidase (rxn08656_c0)
   Glycolate + Menaquinone 8 => Glyoxalate + Menaquinol 8  (cytosol)
   Genes: RGE_RS00970 and RGE_RS00975 and RGE_RS00960

4. Glycolate oxidase (rxn08657_c0)
   Glycolate + 2-Demethylmenaquinone 8 => Glyoxalate + 2-Demethylmenaquinol 8  (cytosol)
   Genes: RGE_RS00975 and RGE_RS00960 and RGE_RS00970

5. Amylomaltase (maltohexaose) (rxn08129_c0), EC 2.4.1.25
   Maltose + Maltohexaose <=> D-Glucose + Maltoheptaose  (cytosol)
   Genes: RGE_RS14175 and RGE_RS10900